Gut microbiome atlas model msp_0596: Glycolysis / Gluconeogenesis
Organism: Clostridiales bacterium UBA4696 (metagenomic species pangenome msp_0596)
27 reactions.
The model file names no subsystems; reactions are grouped by the subsystem or pathway that their identifiers have in BiGG, VMH, KEGG or MetaCyc, so a group may be only a fragment of its pathway.

1. ATP:oxaloacetate carboxy-lyase (transphosphorylating), EC 4.1.1.49
   ATP + Oxaloacetate + H+ => ADP + CO2 + Phosphoenolpyruvate  (cytosol)

2. ATP:pyruvate O2-phosphotransferase, EC 2.7.1.40
   ADP + Phosphoenolpyruvate => ATP + Pyruvate  (cytosol)

3. pyruvate:thiamin diphosphate acetaldehydetransferase, EC 1.2.4.1, 2.2.1.6, 4.1.1.1
   Pyruvate + TPP + H+ => CO2 + 2-Hydroxyethyl-ThPP  (cytosol)

4. 2-(alpha-Hydroxyethyl)thiamine diphosphate:lipoamide, EC 1.2.4.1
   Lipoamide + 2-Hydroxyethyl-ThPP => TPP + S-Acetyldihydrolipoamide  (cytosol)

5. acetyl-CoA:enzyme N6-(dihydrolipoyl)lysine S-acetyltransferase, EC 2.3.1.12
   Acetyl-CoA + Dihydrolipoamide <=> CoA + S-Acetyldihydrolipoamide  (cytosol)

6. (S)-Lactate:NAD+ oxidoreductase, EC 1.1.1.27
   NADH + Pyruvate + H+ => NAD + L-Lactate  (cytosol)

7. pyruvate:ferredoxin 2-oxidoreductase (CoA-acetylating), EC 1.2.7.1
   CoA + Pyruvate + 2 Oxidizedferredoxin => CO2 + Acetyl-CoA + 2 H+ + 2 Reducedferredoxin  (cytosol)

8. 2-Phospho-D-glycerate hydro-lyase, EC 4.2.1.11
   2-Phospho-D-glycerate <=> H2O + Phosphoenolpyruvate  (cytosol)

9. Ethanol:NADP+ oxidoreductase, EC 1.1.1.2, 1.1.1.71
   NADP + Ethanol <=> NADPH + H+ + Acetaldehyde  (cytosol)

10. Acetaldehyde:NAD+ oxidoreductase, EC 1.2.1.3, 1.2.1.5
   H2O + NAD + Acetaldehyde => NADH + Acetate + 2 H+  (cytosol)

11. Acetate:CoA ligase (AMP-forming), EC 6.2.1.1
   ATP + CoA + Acetate + H+ => PPi + AMP + Acetyl-CoA  (cytosol)

12. Acetaldehyde:NADP+ oxidoreductase, EC 1.2.1.3, 1.2.1.5, 1.2.1.4
   H2O + NADP + Acetaldehyde => NADPH + Acetate + 2 H+  (cytosol)

13. Ethanol:NAD+ oxidoreductase, EC 1.1.1.1, 1.1.1.71
   NAD + Ethanol <=> NADH + H+ + Acetaldehyde  (cytosol)

14. alpha-D-Glucose 1-phosphate 1,6-phosphomutase, EC 5.4.2.2, 5.4.2.5
   Glucose-1-phosphate <=> D-glucose-6-phosphate  (cytosol)

15. alpha-D-Glucose 6-phosphate ketol-isomerase, EC 5.1.3.15, 5.3.1.9
   D-glucose-6-phosphate <=> beta-D-Glucose 6-phosphate  (cytosol)

16. beta-D-Glucose 6-phosphate ketol-isomerase, EC 5.3.1.9
   beta-D-Glucose 6-phosphate <=> D-fructose-6-phosphate  (cytosol)

17. D-Glyceraldehyde-3-phosphate ketol-isomerase, EC 5.3.1.1
   Glyceraldehyde3-phosphate <=> Glycerone-phosphate  (cytosol)

18. D-Glyceraldehyde-3-phosphate:NAD+ oxidoreductase(phosphorylating), EC 1.2.1.12, 1.2.1.13, 1.2.1.59
   NAD + Phosphate + Glyceraldehyde3-phosphate <=> NADH + 1,3-Bisphospho-D-glycerate  (cytosol)

19. ATP:3-phospho-D-glycerate 1-phosphotransferase, EC 2.7.2.3
   ADP + 1,3-Bisphospho-D-glycerate => ATP + H+ + 3-Phosphoglycerate  (cytosol)

20. 2-Phospho-D-glycerate 2,3-phosphomutase, EC 5.4.2.1, 5.4.2.4
   2-Phospho-D-glycerate <=> 3-Phosphoglycerate  (cytosol)

21. alpha-D-Glucose 1-epimerase, EC 5.1.3.3
   D-Glucose <=> beta-D-Glucose  (cytosol)

22. ATP:D-glucose 6-phosphotransferase, EC 2.7.1.1, 2.7.1.2
   ATP + beta-D-Glucose => ADP + beta-D-Glucose 6-phosphate  (cytosol)

23. Protein-N(pai)-phosphohistidine:sugar N(pai)-phosphotransferase, EC 2.7.1.69
   D-Glucose + H+ + Protein N-pros-phosphohistidine => D-glucose-6-phosphate + Protein histidine  (cytosol)

24. Protein-N(pai)-phosphohistidine:sugar N(pai)-phosphotransferase, EC 2.7.1.69
   H+ + Salicin + Protein N-pros-phosphohistidine => Salicin-6P + Protein histidine  (cytosol)

25. Salicin 6-phosphate glucohydrolase, EC 3.2.1.86
   H2O + Salicin-6P => beta-D-Glucose 6-phosphate + Saligenin  (cytosol)

26. Protein-N(pai)-phosphohistidine:sugar N(pai)-phosphotransferase, EC 2.7.1.69
   H+ + Ursin + Protein N-pros-phosphohistidine => Arbutin-6P + Protein histidine  (cytosol)

27. Arbutin 6-phosphate glucohydrolase, EC 3.2.1.86
   H2O + Arbutin-6P => Quinol + beta-D-Glucose 6-phosphate  (cytosol)